sulfoquinovose degradation VI in an organism or community that the file does not name
Subsystem of GCA_003697165.2 (dienerlab/2026_strain_course), a genome-scale metabolic model of an organism or community that the file does not name. It holds 3 reactions and 4 genes.

reaction | equation | compartment | EC | gene rule | PMID
sulfoquinovose isomerase | 6-deoxy-6-sulfo-D-glucopyranose <=> 6-deoxy-6-sulfo-D-fructofuranose | cytosol | 5.3.1.31 | - | -
sulfofructose kinase | ATP + 6-deoxy-6-sulfo-D-fructofuranose => H+ + ADP + 6-deoxy-1-O-phosphonato-6-sulfonato-D-fructofuranose | cytosol | 2.7.1.184 | CP033092_2_4412 | -
sulfofructosephosphate aldolase | 6-deoxy-1-O-phosphonato-6-sulfonato-D-fructofuranose => Glycerone-phosphate + 2-Hydroxy-3-oxopropane-1-sulfonate | cytosol | 4.1.2.57 | CP033092_2_4410 or CP033092_2_465 or CP033092_2_574 | -

Genes: CP033092_2_4412, CP033092_2_4410, CP033092_2_465, CP033092_2_574